A KEGG organism pathway
Organism: Yoonia rhodophyticola (Prokaryotes > Bacteria > Alphaproteobacteria > Yoonia)
Derived from the reference map by orthology, which does not show that the pathway is active here.
Only part of this genome's gene assignments is listed here.

## Reaction sequence 1
Step 1: D-Fructose 6-phosphate => D-Glucosamine 6-phosphate. L-Glutamine + D-Fructose 6-phosphate <=> L-Glutamate + D-Glucosamine 6-phosphate (R00768, EC 2.6.1.16). Catalysed by glutamine---fructose-6-phosphate transaminase (isomerizing): glmS (AABB31_12430).
Step 2: D-Glucosamine 6-phosphate => alpha-D-Glucosamine 1-phosphate. alpha-D-Glucosamine 1-phosphate <=> D-Glucosamine 6-phosphate (R02060, EC 5.4.2.10). Catalysed by phosphoglucosamine mutase: glmM (AABB31_11640).
Step 3: alpha-D-Glucosamine 1-phosphate => N-Acetyl-alpha-D-glucosamine 1-phosphate. Acetyl-CoA + alpha-D-Glucosamine 1-phosphate <=> CoA + N-Acetyl-alpha-D-glucosamine 1-phosphate (R05332, EC 2.3.1.157). Catalysed by bifunctional UDP-N-acetylglucosamine pyrophosphorylase / glucosamine-1-phosphate N-acetyltransferase: glmU (AABB31_12425).
Step 4: N-Acetyl-alpha-D-glucosamine 1-phosphate => UDP-N-acetyl-alpha-D-glucosamine. UTP + N-Acetyl-alpha-D-glucosamine 1-phosphate <=> Diphosphate + UDP-N-acetyl-alpha-D-glucosamine (R00416, EC 2.7.7.23). Catalysed by bifunctional UDP-N-acetylglucosamine pyrophosphorylase / glucosamine-1-phosphate N-acetyltransferase: glmU.
Step 5: UDP-N-acetyl-alpha-D-glucosamine => UDP-N-acetyl-3-(1-carboxyvinyl)-D-glucosamine. Phosphoenolpyruvate + UDP-N-acetyl-alpha-D-glucosamine <=> UDP-N-acetyl-3-(1-carboxyvinyl)-D-glucosamine + Orthophosphate (R00660, EC 2.5.1.7). Catalysed by UDP-N-acetylglucosamine 1-carboxyvinyltransferase: murA (AABB31_19035).
Step 6: UDP-N-acetyl-3-(1-carboxyvinyl)-D-glucosamine => UDP-N-acetylmuramate. UDP-N-acetylmuramate + NAD+ <=> UDP-N-acetyl-3-(1-carboxyvinyl)-D-glucosamine + NADH + H+ (R03191, EC 1.3.1.98). Catalysed by UDP-N-acetylmuramate dehydrogenase: murB (AABB31_18075). Alternatively: UDP-N-acetylmuramate + NADP+ <=> UDP-N-acetyl-3-(1-carboxyvinyl)-D-glucosamine + NADPH + H+ (R03192, EC 1.3.1.98). Catalysed by UDP-N-acetylmuramate dehydrogenase: murB.

## Reaction sequence 2
Step 1: D-Glucose 1-phosphate => dTDP-glucose. dTTP + D-Glucose 1-phosphate <=> Diphosphate + dTDP-glucose (R02328, EC 2.7.7.24). Catalysed by glucose-1-phosphate thymidylyltransferase: rfbA (AABB31_08890).
Step 2: dTDP-glucose => dTDP-4-oxo-6-deoxy-D-glucose. dTDP-glucose <=> dTDP-4-oxo-6-deoxy-D-glucose + H2O (R06513, EC 4.2.1.46). Catalysed by dTDP-glucose 4,6-dehydratase: rfbB (AABB31_08900).
Step 3: dTDP-4-oxo-6-deoxy-D-glucose <=> dTDP-4-dehydro-beta-L-rhamnose (R06514, EC 5.1.3.13). Catalysed by dTDP-4-dehydrorhamnose 3,5-epimerase: rfbC (AABB31_08905).
Step 4: dTDP-4-dehydro-beta-L-rhamnose => dTDP-L-rhamnose. dTDP-L-rhamnose + NADP+ <=> dTDP-4-dehydro-beta-L-rhamnose + NADPH + H+ (R02777, EC 1.1.1.133). Catalysed by dTDP-4-dehydrorhamnose reductase: rfbD (AABB31_08895).

## Reaction sequence 3 (genes listed for only part of it)
Step 1: alpha-D-Glucose => alpha-D-Glucose 6-phosphate. Reaction R01786 or R02189.
Step 2: alpha-D-Glucose 6-phosphate => D-Glucose 1-phosphate. D-Glucose 1-phosphate <=> alpha-D-Glucose 6-phosphate (R00959, EC 5.4.2.2). Catalysed by phosphoglucomutase: AABB31_12315.
Step 3: D-Glucose 1-phosphate => UDP-glucose. UTP + D-Glucose 1-phosphate <=> Diphosphate + UDP-glucose (R00289, EC 2.7.7.9). Catalysed by UTP--glucose-1-phosphate uridylyltransferase: galU (AABB31_06145).

## Further reactions
D-Mannose 6-phosphate <=> D-Mannose 1-phosphate (R01818, EC 5.4.2.8). Catalysed by phosphomannomutase: AABB31_02330.
GDP-mannose => GDP-4-dehydro-6-deoxy-D-mannose. GDP-mannose <=> GDP-4-dehydro-6-deoxy-D-mannose + H2O (R00888, EC 4.2.1.47). Catalysed by GDPmannose 4,6-dehydratase: gmd (AABB31_16765).
D-Arabinose 5-phosphate => 3-Deoxy-D-manno-octulosonate 8-phosphate. 3-Deoxy-D-manno-octulosonate 8-phosphate + Orthophosphate <=> Phosphoenolpyruvate + D-Arabinose 5-phosphate + H2O (R03254, EC 2.5.1.55). Catalysed by 2-dehydro-3-deoxyphosphooctonate aldolase (KDO 8-P synthase): kdsA (AABB31_22060).
D-Glucose 1-phosphate => ADP-glucose. ATP + D-Glucose 1-phosphate <=> Diphosphate + ADP-glucose (R00948, EC 2.7.7.27). Catalysed by glucose-1-phosphate adenylyltransferase: glgC (AABB31_18555).
alpha-D-Glucose 6-phosphate <=> D-Fructose 6-phosphate (R13199, EC 5.3.1.9). Catalysed by glucose-6-phosphate isomerase: pgi (AABB31_16090).

Name of this pathway: Biosynthesis of nucleotide sugars - Yoonia rhodophyticola
KEGG pathway yrh01250
Class: Pathway map

## Modules complete in this genome
UDP-Glc biosynthesis, Glc => UDP-Glc (M00549)
dTDP-L-Rha biosynthesis, Glc-1P => dTDP-L-Rha (M00793)
UDP-GlcNAc biosynthesis, prokaryotes, Fru-6P => UDP-GlcNAc (M00909)
UDP-MurNAc biosynthesis, Fru-6P => UDP-MurNAc (M00995)
GDP-Man biosynthesis, Fru-6P => GDP-Man (M01000)
